Glycine, serine, alanine, and threonine metabolism in Dermacoccus nishinomiyaensis M25
Subsystem of EMBL GEMs Dermacoccus nishinomiyaensis M25, a genome-scale metabolic model of Dermacoccus nishinomiyaensis M25. It holds 3 reactions and 3 genes.
The model file names no subsystems; reactions are grouped by the subsystem or pathway that their identifiers have in BiGG, VMH, KEGG or MetaCyc, so a group may be only a fragment of its pathway.

1. HSDx, EC 1.1.1.3
   L-Homoserine + NAD+ <=> L-Aspartate 4-semialdehyde + H+ + NADH  (cytosol)
   Genes: WP_051805724.1

2. L-allo-Threonine Aldolase (THRA2i), EC 4.1.2.5
   L-Allo-threonine => Acetaldehyde + Glycine  (cytosol)
   Genes: WP_006943470.1

3. Threonine aldolase (THRAi), EC 4.1.2.5
   L-Threonine => Acetaldehyde + Glycine  (cytosol)
   Genes: WP_006943470.1 or WP_038570538.1